Nucleotide metabolism - Propionibacterium acidifaciens
KEGG pathway pacd01232
Organism: Propionibacterium acidifaciens (Prokaryotes > Bacteria > Actinomycetota > Propionibacterium)
Derived from the reference map by orthology, which does not show that the pathway is active here.
Class: Pathway map

Guanine ribonucleotide biosynthesis, IMP => GDP,GTP (module M00050, partly present)
1. IMP => Xanthosine 5'-phosphate. IMP + NAD+ + H2O <=> Xanthosine 5'-phosphate + NADH + H+ (R01130, EC 1.1.1.205). Catalysed by IMP dehydrogenase: EGX94_02430, guaB (EGX94_02445).
2. Xanthosine 5'-phosphate => GMP. ATP + Xanthosine 5'-phosphate + Ammonia <=> AMP + Diphosphate + GMP (R01230, EC 6.3.5.2). Catalysed by GMP synthase (glutamine-hydrolysing): EGX94_02415, EGX94_06215. Alternatively: ATP + Xanthosine 5'-phosphate + L-Glutamine + H2O <=> AMP + Diphosphate + GMP + L-Glutamate (R01231, EC 6.3.5.2). Catalysed by GMP synthase (glutamine-hydrolysing): EGX94_02415, EGX94_06215.
3. GMP <=> GDP. ATP + GMP <=> ADP + GDP (R00332, EC 2.7.4.8). Catalysed by guanylate kinase: EGX94_12810.
4. GDP <=> GTP. Reaction R00330. No gene is listed for this step.

Adenine ribonucleotide biosynthesis, IMP => ADP,ATP (module M00049, partly present)
1. IMP => N6-(1,2-Dicarboxyethyl)-AMP. GTP + IMP + L-Aspartate <=> GDP + Orthophosphate + N6-(1,2-Dicarboxyethyl)-AMP (R01135, EC 6.3.4.4). Catalysed by adenylosuccinate synthase: EGX94_08710.
2. N6-(1,2-Dicarboxyethyl)-AMP => AMP. N6-(1,2-Dicarboxyethyl)-AMP <=> Fumarate + AMP (R01083, EC 4.3.2.2). Catalysed by adenylosuccinate lyase: EGX94_08765.
3. AMP <=> ADP. ATP + AMP <=> 2 ADP (R00127, EC 2.7.4.3). Catalysed by adenylate kinase: EGX94_02690.
4. ADP <=> ATP. Reaction R00331. No gene is listed for this step.

Pyrimidine ribonucleotide biosynthesis, UMP => UDP/UTP,CDP/CTP (module M00052, partly present)
1. UMP <=> UDP. ATP + UMP <=> ADP + UDP (R00158, EC 2.7.4.22). Catalysed by uridylate kinase: EGX94_10325.
2. UDP <=> UTP. Reaction R00156. No gene is listed for this step.
3. UTP => CTP. ATP + UTP + Ammonia <=> ADP + Orthophosphate + CTP (R00571, EC 6.3.4.2). Catalysed by CTP synthase: EGX94_01875. Alternatively: ATP + UTP + L-Glutamine + H2O <=> ADP + Orthophosphate + CTP + L-Glutamate (R00573, EC 6.3.4.2). Catalysed by CTP synthase: EGX94_01875.
4. CTP <=> CDP. Reaction R00570. No gene is listed for this step.

Further reactions
  ADP => dADP. dADP + Thioredoxin disulfide + H2O <=> Thioredoxin + ADP (R02017, EC 1.17.4.1). Catalysed by ribonucleoside-diphosphate reductase alpha chain: EGX94_11040.
  GDP => dGDP. dGDP + Thioredoxin disulfide + H2O <=> GDP + Thioredoxin (R02019, EC 1.17.4.1). Catalysed by ribonucleoside-diphosphate reductase alpha chain: EGX94_11040.
  CDP => dCDP. dCDP + Thioredoxin disulfide + H2O <=> Thioredoxin + CDP (R02024, EC 1.17.4.1). Catalysed by ribonucleoside-diphosphate reductase alpha chain: EGX94_11040.
  UDP <=> dUDP. dUDP + Thioredoxin disulfide + H2O <=> Thioredoxin + UDP (R02018, EC 1.17.4.1). Catalysed by ribonucleoside-diphosphate reductase alpha chain: EGX94_11040.
  dUMP => dTMP. dUMP + 5,10-Methylenetetrahydrofolate <=> Dihydrofolate + dTMP (R02101, EC 2.1.1.45). Catalysed by thymidylate synthase: EGX94_01530.
  dTMP => dTDP. ATP + dTMP <=> ADP + dTDP (R02094, EC 2.7.4.9). Catalysed by dTMP kinase: tmk (EGX94_08175).
  Adenosine => Inosine. Adenosine + H2O <=> Inosine + Ammonia (R01560, EC 3.5.4.4). Catalysed by purine-nucleoside/S-methyl-5'-thioadenosine phosphorylase / adenosine deaminase: EGX94_09870.
  Inosine <=> Hypoxanthine. Inosine + Orthophosphate <=> Hypoxanthine + alpha-D-Ribose 1-phosphate (R01863, EC 2.4.2.1). Catalysed by purine-nucleoside/S-methyl-5'-thioadenosine phosphorylase / adenosine deaminase: EGX94_09870.
  Guanosine <=> Guanine. Guanosine + Orthophosphate <=> Guanine + alpha-D-Ribose 1-phosphate (R02147, EC 2.4.2.1). Catalysed by purine-nucleoside/S-methyl-5'-thioadenosine phosphorylase / adenosine deaminase: EGX94_09870.
  Adenine <=> AMP. AMP + Diphosphate <=> Adenine + 5-Phospho-alpha-D-ribose 1-diphosphate (R00190, EC 2.4.2.7). Catalysed by adenine phosphoribosyltransferase: EGX94_12665.
  Hypoxanthine => IMP. IMP + Diphosphate <=> Hypoxanthine + 5-Phospho-alpha-D-ribose 1-diphosphate (R01132, EC 2.4.2.8). Catalysed by hypoxanthine phosphoribosyltransferase: hpt (EGX94_08385).
  GMP => IMP. IMP + Ammonia + NADP+ <=> GMP + NADPH + H+ (R01134, EC 1.7.1.7). Catalysed by GMP reductase: EGX94_02830.
  dGTP => Deoxyguanosine. dGTP + H2O <=> Deoxyguanosine + Triphosphate (R01856, EC 3.1.5.1). Catalysed by dGTPase: EGX94_12090.
  Guanine => GMP. GMP + Diphosphate <=> Guanine + 5-Phospho-alpha-D-ribose 1-diphosphate (R01229, EC 2.4.2.8). Catalysed by hypoxanthine phosphoribosyltransferase: hpt.
  dGMP <=> dGDP. ATP + dGMP <=> ADP + dGDP (R02090, EC 2.7.4.8). Catalysed by guanylate kinase: EGX94_12810.
  Uracil => UMP. UMP + Diphosphate <=> Uracil + 5-Phospho-alpha-D-ribose 1-diphosphate (R00966, EC 2.4.2.9). Catalysed by uracil phosphoribosyltransferase: EGX94_07465.
  Uridine => Uracil. Uridine + H2O <=> Uracil + D-Ribose (R01080, EC 3.2.2.3). Catalysed by inosine/uridine nucleosidase: EGX94_05810.
  CMP <=> CDP. ATP + CMP <=> ADP + CDP (R00512, EC 2.7.4.25). Catalysed by CMP/dCMP kinase: cmk (EGX94_12915).
  dCMP => dUMP. dCMP + H2O <=> dUMP + Ammonia (R01663, EC 3.5.4.12). Catalysed by dCMP deaminase: EGX94_09145.
  dUMP => dUDP. ATP + dUMP <=> ADP + dUDP (R02098, EC 2.7.4.9). Catalysed by dTMP kinase: tmk.
  dCMP <=> dCDP. ATP + dCMP <=> ADP + dCDP (R01665, EC 2.7.4.25). Catalysed by CMP/dCMP kinase: cmk.
  dTTP => dTMP. dTTP + H2O <=> dTMP + Diphosphate (R11323, EC 3.6.1.-). Catalysed by nucleoside triphosphate pyrophosphatase: maf (EGX94_10745).
  Inosine => Hypoxanthine. Inosine + H2O <=> Hypoxanthine + D-Ribose (R01770, EC 3.2.2.1, 3.2.2.2). Catalysed by purine nucleosidase: EGX94_08705; inosine/uridine nucleosidase: EGX94_05810.
  Adenosine => Adenine. Adenosine + H2O <=> Adenine + D-Ribose (R01245, EC 3.2.2.1). Catalysed by purine nucleosidase: EGX94_08705.
  Adenosine <=> Adenine. Adenosine + Orthophosphate <=> Adenine + alpha-D-Ribose 1-phosphate (R01561, EC 2.4.2.1). Catalysed by purine-nucleoside/S-methyl-5'-thioadenosine phosphorylase / adenosine deaminase: EGX94_09870.
  Xanthine => Xanthosine 5'-phosphate. Xanthosine 5'-phosphate + Diphosphate <=> Xanthine + 5-Phospho-alpha-D-ribose 1-diphosphate (R02142, EC 2.4.2.8). Catalysed by hypoxanthine phosphoribosyltransferase: hpt.
  Xanthosine => Xanthine. Xanthosine + H2O <=> Xanthine + D-Ribose (R02143, EC 3.2.2.1). Catalysed by purine nucleosidase: EGX94_08705.
  ATP => dATP. ATP + Formate <=> dATP + CO2 + H2O (R11634, EC 1.1.98.6). Catalysed by ribonucleoside-triphosphate reductase (formate): EGX94_00880.
  GTP => dGTP. GTP + Formate <=> dGTP + CO2 + H2O (R11633, EC 1.1.98.6). Catalysed by ribonucleoside-triphosphate reductase (formate): EGX94_00880.
  UTP => UMP. UTP + H2O <=> UMP + Diphosphate (R00662, EC 3.6.1.-). Catalysed by nucleoside triphosphate pyrophosphatase: maf.
  UTP => dUTP. UTP + Formate <=> dUTP + CO2 + H2O (R11635, EC 1.1.98.6). Catalysed by ribonucleoside-triphosphate reductase (formate): EGX94_00880.
  CTP => CMP. CTP + H2O <=> CMP + Diphosphate (R00515, EC 3.6.1.-). Catalysed by nucleoside triphosphate pyrophosphatase: maf.
  CTP => dCTP. CTP + Formate <=> dCTP + CO2 + H2O (R11636, EC 1.1.98.6). Catalysed by ribonucleoside-triphosphate reductase (formate): EGX94_00880.
  Guanosine => Guanine. Guanosine + H2O <=> Guanine + D-Ribose (R01677, EC 3.2.2.1). Catalysed by purine nucleosidase: EGX94_08705.
  XTP => Xanthosine 5'-phosphate. XTP + H2O <=> Xanthosine 5'-phosphate + Diphosphate (R02720, EC 3.6.1.66). Catalysed by XTP/dITP diphosphohydrolase: EGX94_01535.
  dITP => 2'-Deoxyinosine 5'-phosphate. dITP + H2O <=> 2'-Deoxyinosine 5'-phosphate + Diphosphate (R03531, EC 3.6.1.66). Catalysed by XTP/dITP diphosphohydrolase: EGX94_01535.
  dAMP <=> dADP. ATP + dAMP <=> ADP + dADP (R01547, EC 2.7.4.3). Catalysed by adenylate kinase: EGX94_02690.
